Nucleotide Salvage Pathway in an organism or community that the file does not name
Subsystem of ML_bin_5_pep (JianfengLiu1/Biohydrogen_GEMs_iMeta), a genome-scale metabolic model of an organism or community that the file does not name. It holds 72 reactions and 22 genes.
The model file names no subsystems; reactions are grouped by the subsystem or pathway that their identifiers have in BiGG, VMH, KEGG or MetaCyc, so a group may be only a fragment of its pathway.

1. Adenylate kinase, EC 2.7.4.3
   AMP + ATP ⇌ 2 ADP  (cytosol)
   Genes: ML_bin_5_GM000390

2. Adentylate kinase (GTP), EC 2.7.4.10, 2.7.4.4
   AMP + GTP ⇌ ADP + GDP  (cytosol)
   Genes: ML_bin_5_GM000390 or ML_bin_5_GM001092

3. ADPribose diphosphatase, EC 3.6.1.13
   ADPribose + H2O → AMP + 2 H+ + Alpha-D-Ribose 5-phosphate  (cytosol)
   Genes: ML_bin_5_GM000430

4. Ap4A synthetase, EC 2.7.7
   2 ATP + H+ → P1,P4-Bis(5'-adenosyl) tetraphosphate + Diphosphate  (cytosol)
   Genes: ML_bin_5_GM000497

5. Ap4A hydrolase, EC 3.6.1.41
   P1,P4-Bis(5'-adenosyl) tetraphosphate + H2O → 2 ADP + 2 H+  (cytosol)

6. ATP amine hydrolysis (spontaneous), EC 3.5.4.17, 3.5.4.18
   ATP + H2O + H+ → ITP + Ammonium  (cytosol)
   Genes: none (spontaneous)

7. Adentylate kinase (ITP)
   AMP + ITP ⇌ ADP + IDP  (cytosol)
   Genes: ML_bin_5_GM000390

8. Nucleoside triphosphate pyrophosphorylase (itp), EC 3.6.1.-, 3.6.1.8, 3.6.1.9
   H2O + ITP → H+ + IMP + Diphosphate  (cytosol)
   Genes: ML_bin_5_GM001179

9. 5'-nucleotidase (IMP), EC 3.1.3.5, 3.1.3.99
   H2O + IMP → Inosine + Phosphate  (cytosol)
   Genes: ML_bin_5_GM000195 or ML_bin_5_GM000775

10. Purine-nucleoside phosphorylase (Inosine), EC 2.4.2.1, 2.4.2.15
   Inosine + Phosphate ⇌ Hypoxanthine + Alpha-D-Ribose 1-phosphate  (cytosol)
   Genes: ML_bin_5_GM002241

11. Hypoxanthine phosphoribosyltransferase (Hypoxanthine), EC 2.4.2.8
   Hypoxanthine + 5-Phospho-alpha-D-ribose 1-diphosphate → IMP + Diphosphate  (cytosol)
   Genes: ML_bin_5_GM000843

12. Purine-nucleoside phosphorylase (Deoxyinosine), EC 2.4.2.1, 2.4.2.4
   Deoxyinosine + Phosphate ⇌ 2-Deoxy-D-ribose 1-phosphate + Hypoxanthine  (cytosol)
   Genes: ML_bin_5_GM002241

13. Deoxyuridine phosphorylase, EC 2.4.2.1, 2.4.2.2, 2.4.2.3, 2.4.2.4
   Deoxyuridine + Phosphate ⇌ 2-Deoxy-D-ribose 1-phosphate + Uracil  (cytosol)
   Genes: ML_bin_5_GM002242

14. Purine-nucleoside phosphorylase (Deoxyadenosine), EC 2.4.2.1
   Deoxyadenosine + Phosphate ⇌ 2-Deoxy-D-ribose 1-phosphate + Adenine  (cytosol)
   Genes: ML_bin_5_GM002241

15. Purine-nucleoside phosphorylase (Deoxyguanosine), EC 2.4.2.1, 2.4.2.4
   Deoxyguanosine + Phosphate ⇌ 2-Deoxy-D-ribose 1-phosphate + Guanine  (cytosol)
   Genes: ML_bin_5_GM002241

16. Thymidine phosphorylase, EC 2.4.2.2, 2.4.2.4
   Phosphate + Thymidine ⇌ 2-Deoxy-D-ribose 1-phosphate + Thymine  (cytosol)
   Genes: ML_bin_5_GM002242

17. Guanine phosphoribosyltransferase, EC 2.4.2.22, 2.4.2.7, 2.4.2.8
   Guanine + 5-Phospho-alpha-D-ribose 1-diphosphate → GMP + Diphosphate  (cytosol)
   Genes: ML_bin_5_GM000843 or ML_bin_5_GM001799

18. Guanylate kinase (GMP:ATP), EC 2.7.4.8
   ATP + GMP ⇌ ADP + GDP  (cytosol)
   Genes: ML_bin_5_GM001092

19. 5'-nucleotidase (GMP), EC 3.1.3.5
   GMP + H2O → Guanosine + Phosphate  (cytosol)
   Genes: ML_bin_5_GM000195 or ML_bin_5_GM000775 or ML_bin_5_GM002252

20. Purine-nucleoside phosphorylase (Guanosine), EC 2.4.2.1, 2.4.2.15
   Guanosine + Phosphate ⇌ Guanine + Alpha-D-Ribose 1-phosphate  (cytosol)
   Genes: ML_bin_5_GM002241

21. Purine-nucleoside phosphorylase (Adenosine), EC 2.4.2.1
   Adenosine + Phosphate ⇌ Adenine + Alpha-D-Ribose 1-phosphate  (cytosol)
   Genes: ML_bin_5_GM002241

22. Adenine phosphoribosyltransferase, EC 2.4.2.7, 2.4.2.8
   Adenine + 5-Phospho-alpha-D-ribose 1-diphosphate → AMP + Diphosphate  (cytosol)
   Genes: ML_bin_5_GM001799

23. Purine-nucleoside phosphorylase (Xanthosine), EC 2.4.2.-, 2.4.2.1
   Phosphate + Xanthosine ⇌ Alpha-D-Ribose 1-phosphate + Xanthine  (cytosol)
   Genes: ML_bin_5_GM002241

24. Pyrimidine-nucleoside phosphorylase (uracil), EC 2.4.2.2, 2.4.2.3
   Phosphate + Uridine ⇌ Alpha-D-Ribose 1-phosphate + Uracil  (cytosol)
   Genes: ML_bin_5_GM002242

25. Xanthine phosphoribosyltransferase, EC 2.4.2.22, 2.4.2.8
   5-Phospho-alpha-D-ribose 1-diphosphate + Xanthine → Diphosphate + Xanthosine 5'-phosphate  (cytosol)

26. 5'-nucleotidase (XMP), EC 3.1.3.5
   H2O + Xanthosine 5'-phosphate → Phosphate + Xanthosine  (cytosol)
   Genes: ML_bin_5_GM000195 or ML_bin_5_GM000775

27. DATP amine hydrolysis (spontaneous)
   DATP + H2O + H+ → DITP(4-) + Ammonium  (cytosol)
   Genes: none (spontaneous)

28. Nucleoside triphosphate pyrophosphorylase (ditp), EC 3.6.1.-, 3.6.1.66
   DITP(4-) + H2O → DIMP C10H12N4O7P + H+ + Diphosphate  (cytosol)
   Genes: ML_bin_5_GM001179 or ML_bin_5_GM001650

29. 5'-nucleotidase (dIMP)
   DIMP C10H12N4O7P + H2O → Deoxyinosine + Phosphate  (cytosol)
   Genes: ML_bin_5_GM000195

30. DUTP diphosphatase, EC 3.6.1.-, 3.6.1.23, 3.6.1.9
   DUTP + H2O → DUMP + H+ + Diphosphate  (cytosol)
   Genes: ML_bin_5_GM001179

31. 5'-nucleotidase (dUMP), EC 3.1.3.5, 3.1.3.89
   DUMP + H2O → Deoxyuridine + Phosphate  (cytosol)
   Genes: ML_bin_5_GM000195 or ML_bin_5_GM000775

32. Uridylate kinase (dUMP), EC 2.7.4.13, 2.7.4.4, 2.7.4.9
   ATP + DUMP ⇌ ADP + DUDP  (cytosol)
   Genes: ML_bin_5_GM002000

33. GTP amine hydrolysis (spontaneous)
   GTP + H2O + H+ → Ammonium + XTP  (cytosol)
   Genes: none (spontaneous)

34. Nucleoside triphosphate pyrophosphorylase (xtp), EC 3.6.1.-, 3.6.1.66
   H2O + XTP → H+ + Diphosphate + Xanthosine 5'-phosphate  (cytosol)
   Genes: ML_bin_5_GM001650

35. Nicotinate-nucleotide adenylyltransferase, EC 2.7.7.1, 2.7.7.18
   ATP + H+ + Nicotinate D-ribonucleotide ⇌ Deamino-NAD+ + Diphosphate  (cytosol)
   Genes: ML_bin_5_GM002017

36. 5'-nucleotidase (CMP), EC 3.1.3.5, 3.1.3.91
   CMP + H2O → Cytidine + Phosphate  (cytosol)
   Genes: ML_bin_5_GM000195 or ML_bin_5_GM000775 or ML_bin_5_GM002252

37. ATP:cytidine 5'-phosphotransferase, EC 2.7.1.213, 2.7.1.48
   ATP + Cytidine → ADP + CMP + H+  (cytosol)
   Genes: ML_bin_5_GM001171

38. Cytidine kinase (GTP), EC 2.7.1.213, 2.7.1.48
   Cytidine + GTP → CMP + GDP + H+  (cytosol)
   Genes: ML_bin_5_GM001171

39. 5'-nucleotidase (AMP), EC 3.1.3.5
   AMP + H2O → Adenosine + Phosphate  (cytosol)
   Genes: ML_bin_5_GM000195 or ML_bin_5_GM000775 or ML_bin_5_GM002252

40. Adenosine kinase, EC 2.7.1.20, 2.7.1.74
   Adenosine + ATP → ADP + AMP + H+  (cytosol)
   Genes: ML_bin_5_GM001364

41. Nucleoside-triphosphatase (GTP), EC 3.6.1.15, 3.6.1.5, 3.6.5.1, 3.6.5.2, 3.6.5.3, 3.6.5.4, 3.6.5.5, 3.6.5.6
   GTP + H2O → GDP + H+ + Phosphate  (cytosol)
   Genes: ML_bin_5_GM002058 or (ML_bin_5_GM000494 and ML_bin_5_GM001650 and ML_bin_5_GM002058)

42. Nucleoside triphosphate pyrophosphorylase (dgtp), EC 3.6.1.-, 3.6.1.19, 3.6.1.9
   DGTP + H2O → DGMP + H+ + Diphosphate  (cytosol)
   Genes: ML_bin_5_GM001179

43. Deoxyguanylate kinase (dGMP:ATP), EC 2.7.4.12, 2.7.4.13, 2.7.4.8
   ATP + DGMP ⇌ ADP + DGDP  (cytosol)
   Genes: ML_bin_5_GM001092

44. 5'-nucleotidase (dGMP), EC 3.1.3.5, 3.1.3.89
   DGMP + H2O → Deoxyguanosine + Phosphate  (cytosol)
   Genes: ML_bin_5_GM000195 or ML_bin_5_GM000775

45. Nucleoside triphosphate pyrophosphorylase (gtp), EC 3.6.1.-, 3.6.1.8, 3.6.1.9
   GTP + H2O → GMP + H+ + Diphosphate  (cytosol)
   Genes: ML_bin_5_GM001179

46. Nucleoside triphosphate pyrophosphorylase (datp), EC 3.6.1.19, 3.6.1.9
   DATP + H2O → DAMP + H+ + Diphosphate  (cytosol)
   Genes: ML_bin_5_GM001179

47. Deoxyadenylate kinase, EC 2.7.4.11, 2.7.4.13, 2.7.4.3
   ATP + DAMP ⇌ ADP + DADP  (cytosol)
   Genes: ML_bin_5_GM000390

48. 5'-nucleotidase (dAMP), EC 3.1.3.5, 3.1.3.89
   DAMP + H2O → Deoxyadenosine + Phosphate  (cytosol)
   Genes: ML_bin_5_GM000195 or ML_bin_5_GM000775

49. Nucleoside triphosphate pyrophosphorylase (atp), EC 3.6.1.8, 3.6.1.9
   ATP + H2O → AMP + H+ + Diphosphate  (cytosol)
   Genes: ML_bin_5_GM001179

50. Pyruvate kinase(2), EC 2.7.1.40
   H+ + Phosphoenolpyruvate + UDP → Pyruvate + UTP  (cytosol)
   Genes: ML_bin_5_GM000676

51. Nucleoside triphosphate pyrophosphorylase (utp), EC 3.6.1.8, 3.6.1.9
   H2O + UTP → H+ + Diphosphate + UMP  (cytosol)
   Genes: ML_bin_5_GM001179

52. 5'-nucleotidase (UMP), EC 3.1.3.5
   H2O + UMP → Phosphate + Uridine  (cytosol)
   Genes: ML_bin_5_GM000195 or ML_bin_5_GM000775 or ML_bin_5_GM002252

53. Uridine kinase  ATPUridine, EC 2.7.1.213, 2.7.1.48
   ATP + Uridine → ADP + H+ + UMP  (cytosol)
   Genes: ML_bin_5_GM001171

54. UMP kinase, EC 2.7.4.14, 2.7.4.22, 2.7.4.4
   ATP + UMP ⇌ ADP + UDP  (cytosol)
   Genes: ML_bin_5_GM002000

55. Uridine kinase (GTP:Uridine), EC 2.7.1.48
   GTP + Uridine → GDP + H+ + UMP  (cytosol)
   Genes: ML_bin_5_GM001171

56. Pyruvate kinase(3), EC 2.7.1.40
   GDP + H+ + Phosphoenolpyruvate → GTP + Pyruvate  (cytosol)
   Genes: ML_bin_5_GM000676

57. Ribonucleoside-diphosphate reductase (ADP), EC 1.17.4.1
   ADP + Reduced thioredoxin → DADP + H2O + Oxidized thioredoxin  (cytosol)
   Genes: ML_bin_5_GM001996

58. Ribonucleoside-diphosphate reductase (GDP), EC 1.17.4.1
   GDP + Reduced thioredoxin → DGDP + H2O + Oxidized thioredoxin  (cytosol)
   Genes: ML_bin_5_GM001996

59. Ribonucleoside-diphosphate reductase (UDP), EC 1.17.4.1
   Reduced thioredoxin + UDP → DUDP + H2O + Oxidized thioredoxin  (cytosol)
   Genes: ML_bin_5_GM001996

60. Cytidylate kinase (dCMP), EC 2.7.4.13, 2.7.4.14, 2.7.4.25
   ATP + DCMP ⇌ ADP + DCDP  (cytosol)

61. Nucleoside-diphosphate kinase (ATP:dCDP), EC 2.7.4.6
   ATP + DCDP ⇌ ADP + DCTP  (cytosol)

62. Nucleoside triphosphate pyrophosphorylase (dctp), EC 3.6.1.12, 3.6.1.65, 3.6.1.9
   DCTP + H2O → DCMP + H+ + Diphosphate  (cytosol)
   Genes: ML_bin_5_GM001179

63. 5'-nucleotidase (dCMP), EC 3.1.3.5, 3.1.3.89
   DCMP + H2O → Deoxycytidine + Phosphate  (cytosol)
   Genes: ML_bin_5_GM000195 or ML_bin_5_GM000775

64. DTMP kinase, EC 2.7.4.12, 2.7.4.13, 2.7.4.9
   ATP + DTMP ⇌ ADP + DTDP  (cytosol)
   Genes: ML_bin_5_GM001474

65. RE2954
   DTDP + H+ + Phosphoenolpyruvate → DTTP + Pyruvate  (cytosol)

66. Nucleoside triphosphate pyrophosphorylase (dttp), EC 3.6.1.19, 3.6.1.9
   DTTP + H2O → DTMP + H+ + Diphosphate  (cytosol)
   Genes: ML_bin_5_GM001179

67. 5'-nucleotidase (dTMP), EC 3.1.3.35, 3.1.3.5, 3.1.3.89
   DTMP + H2O → Phosphate + Thymidine  (cytosol)
   Genes: ML_bin_5_GM000195 or ML_bin_5_GM000775

68. Thymidine kinase (ATP:thymidine), EC 2.7.1.145, 2.7.1.21
   ATP + Thymidine → ADP + DTMP + H+  (cytosol)

69. Nucleoside-triphosphatase (CTP), EC 3.6.1.15, 3.6.1.5
   CTP + H2O → CDP + H+ + Phosphate  (cytosol)
   Genes: ML_bin_5_GM001650

70. Pyruvate kinase(4), EC 2.7.1.40
   CDP + H+ + Phosphoenolpyruvate → CTP + Pyruvate  (cytosol)
   Genes: ML_bin_5_GM000676

71. Nucleoside triphosphate pyrophosphorylase (ctp), EC 3.6.1.65, 3.6.1.8, 3.6.1.9
   CTP + H2O → CMP + H+ + Diphosphate  (cytosol)
   Genes: ML_bin_5_GM001179

72. Ribonucleoside-diphosphate reductase (CDP), EC 1.17.4.1
   CDP + Reduced thioredoxin → DCDP + H2O + Oxidized thioredoxin  (cytosol)
   Genes: ML_bin_5_GM001996

Genes: ML_bin_5_GM000390, ML_bin_5_GM001092, ML_bin_5_GM001364, ML_bin_5_GM000430, ML_bin_5_GM001799, ML_bin_5_GM000497, ML_bin_5_GM001171, ML_bin_5_GM001474, ML_bin_5_GM002242, ML_bin_5_GM001179, ML_bin_5_GM000843, ML_bin_5_GM002017, ML_bin_5_GM000195, ML_bin_5_GM000775, ML_bin_5_GM002252, ML_bin_5_GM002058, ML_bin_5_GM000494, ML_bin_5_GM001650, ML_bin_5_GM002241, ML_bin_5_GM000676, ML_bin_5_GM001996, ML_bin_5_GM002000